Pathway: Aminoacyl-tRNA biosynthesis - Acidovorax sp. KKS102
KEGG pathway ack00970
Organism: Acidovorax sp. KKS102 (Prokaryotes > Bacteria > Betaproteobacteria > Acidovorax)
Derived from the reference map by orthology, which does not show that the pathway is active here.
Class: Genetic Information Processing > Translation

Reactions:
  L-Tyrosine => L-Tyrosyl-tRNA(Tyr). ATP + L-Tyrosine + tRNA(Tyr) <=> AMP + Diphosphate + L-Tyrosyl-tRNA(Tyr) (R02918, EC 6.1.1.1). Catalysed by tyrosyl-tRNA synthetase: C380_20290.
  L-Alanine => L-Alanyl-tRNA. ATP + L-Alanine + tRNA(Ala) <=> AMP + Diphosphate + L-Alanyl-tRNA (R03038, EC 6.1.1.7). Catalysed by alanyl-tRNA synthetase: alaS (C380_11055).
  L-Arginine => L-Arginyl-tRNA(Arg). ATP + L-Arginine + tRNA(Arg) <=> AMP + Diphosphate + L-Arginyl-tRNA(Arg) (R03646, EC 6.1.1.19). Catalysed by arginyl-tRNA synthetase: argS (C380_22295).
  L-Asparaginyl-tRNA(Asn) => L-Aspartyl-tRNA(Asn). L-Asparaginyl-tRNA(Asn) + L-Glutamate + Orthophosphate + ADP <=> L-Aspartyl-tRNA(Asn) + L-Glutamine + ATP + H2O (R04212, EC 6.3.5.6). Catalysed by aspartyl-tRNA(Asn)/glutamyl-tRNA(Gln) amidotransferase subunit A: C380_04830, C380_09095, gatA (C380_01615); aspartyl-tRNA(Asn)/glutamyl-tRNA(Gln) amidotransferase subunit B: C380_01610; aspartyl-tRNA(Asn)/glutamyl-tRNA(Gln) amidotransferase subunit C: C380_01620.
  L-Cysteine => L-Cysteinyl-tRNA(Cys). ATP + L-Cysteine + tRNA(Cys) <=> AMP + Diphosphate + L-Cysteinyl-tRNA(Cys) (R03650, EC 6.1.1.16). Catalysed by cysteinyl-tRNA synthetase: cysS (C380_16470).
  L-Glutamine => Glutaminyl-tRNA. ATP + L-Glutamine + tRNA(Gln) <=> AMP + Diphosphate + Glutaminyl-tRNA (R03652, EC 6.1.1.18). Catalysed by glutaminyl-tRNA synthetase: C380_16555.
  Glutaminyl-tRNA => L-Glutamyl-tRNA(Gln). Glutaminyl-tRNA + L-Glutamate + Orthophosphate + ADP <=> L-Glutamyl-tRNA(Gln) + L-Glutamine + ATP + H2O (R03905, EC 6.3.5.7). Catalysed by aspartyl-tRNA(Asn)/glutamyl-tRNA(Gln) amidotransferase subunit A: C380_04830, C380_09095, gatA; aspartyl-tRNA(Asn)/glutamyl-tRNA(Gln) amidotransferase subunit B: C380_01610; aspartyl-tRNA(Asn)/glutamyl-tRNA(Gln) amidotransferase subunit C: C380_01620.
  Glycine => Glycyl-tRNA(Gly). ATP + Glycine + tRNA(Gly) <=> AMP + Diphosphate + Glycyl-tRNA(Gly) (R03654, EC 6.1.1.14). Catalysed by glycyl-tRNA synthetase alpha chain: glyQ (C380_03015); glycyl-tRNA synthetase beta chain: glyS (C380_03020).
  L-Histidine => L-Histidyl-tRNA(His). ATP + L-Histidine + tRNA(His) <=> AMP + Diphosphate + L-Histidyl-tRNA(His) (R03655, EC 6.1.1.21). Catalysed by histidyl-tRNA synthetase: hisS (C380_08395).
  L-Isoleucine => L-Isoleucyl-tRNA(Ile). ATP + L-Isoleucine + tRNA(Ile) <=> AMP + Diphosphate + L-Isoleucyl-tRNA(Ile) (R03656, EC 6.1.1.5). Catalysed by isoleucyl-tRNA synthetase: ileS (C380_06610).
  L-Leucine => L-Leucyl-tRNA. ATP + L-Leucine + tRNA(Leu) <=> AMP + Diphosphate + L-Leucyl-tRNA (R03657, EC 6.1.1.4). Catalysed by leucyl-tRNA synthetase: leuS (C380_22430).
  L-Lysine => L-Lysyl-tRNA. ATP + L-Lysine + tRNA(Lys) <=> AMP + Diphosphate + L-Lysyl-tRNA (R03658, EC 6.1.1.6). Catalysed by lysyl-tRNA synthetase, class II: lysS (C380_07295).
  L-Methionine => L-Methionyl-tRNA. ATP + L-Methionine + tRNA(Met) <=> AMP + Diphosphate + L-Methionyl-tRNA (R03659, EC 6.1.1.10). Catalysed by methionyl-tRNA synthetase: metG (C380_18920).
  L-Methionyl-tRNA + 10-Formyltetrahydrofolate <=> Tetrahydrofolate + N-Formylmethionyl-tRNA (R03940, EC 2.1.2.9). Catalysed by methionyl-tRNA formyltransferase: C380_23005.
  L-Phenylalanine => L-Phenylalanyl-tRNA(Phe). ATP + L-Phenylalanine + tRNA(Phe) <=> AMP + Diphosphate + L-Phenylalanyl-tRNA(Phe) (R03660, EC 6.1.1.20). Catalysed by phenylalanyl-tRNA synthetase alpha chain: pheS (C380_14195); phenylalanyl-tRNA synthetase beta chain: pheT (C380_14190).
  L-Proline => L-Prolyl-tRNA(Pro). ATP + L-Proline + tRNA(Pro) <=> AMP + Diphosphate + L-Prolyl-tRNA(Pro) (R03661, EC 6.1.1.15). Catalysed by prolyl-tRNA synthetase: C380_04615.
  L-Serine => L-Seryl-tRNA(Ser). ATP + L-Serine + tRNA(Ser) <=> AMP + Diphosphate + L-Seryl-tRNA(Ser) (R03662, EC 6.1.1.11). Catalysed by seryl-tRNA synthetase: C380_05595.
  L-Threonine => L-Threonyl-tRNA(Thr). ATP + L-Threonine + tRNA(Thr) <=> AMP + Diphosphate + L-Threonyl-tRNA(Thr) (R03663, EC 6.1.1.3). Catalysed by threonyl-tRNA synthetase: thrS (C380_14215).
  L-Tryptophan => L-Tryptophanyl-tRNA(Trp). ATP + L-Tryptophan + tRNA(Trp) <=> AMP + Diphosphate + L-Tryptophanyl-tRNA(Trp) (R03664, EC 6.1.1.2). Catalysed by tryptophanyl-tRNA synthetase: C380_06420.
  L-Valine => L-Valyl-tRNA(Val). ATP + L-Valine + tRNA(Val) <=> AMP + Diphosphate + L-Valyl-tRNA(Val) (R03665, EC 6.1.1.9). Catalysed by valyl-tRNA synthetase: valS (C380_18385).
  L-Aspartate => L-Aspartyl-tRNA(Asp). tRNA(Asp) + L-Aspartate + ATP <=> L-Aspartyl-tRNA(Asp) + Diphosphate + AMP (R05577, EC 6.1.1.12). Catalysed by aspartyl-tRNA synthetase: aspS (C380_04755).
  L-Glutamate => L-Glutamyl-tRNA(Glu). tRNA(Glu) + L-Glutamate + ATP <=> L-Glutamyl-tRNA(Glu) + Diphosphate + AMP (R05578, EC 6.1.1.17). Catalysed by glutamyl-tRNA synthetase: gltX (C380_13760).
  L-Serine => L-Seryl-tRNA(Sec). ATP + L-Serine + tRNA(Sec) <=> AMP + Diphosphate + L-Seryl-tRNA(Sec) (R08218, EC 6.1.1.11). Catalysed by seryl-tRNA synthetase: C380_05595.

Other genes on the map:
  C380_t23951: tRNA-Ala [K14218]
  C380_t24007: tRNA-Ala [K14218]
  C380_t24013: tRNA-Ala [K14218]
  C380_t23975: tRNA-Ala [K14218]
  C380_t23983: tRNA-Arg [K14219]
  C380_t23917: tRNA-Arg [K14219]
  C380_t23939: tRNA-Arg [K14219]
  C380_t24003: tRNA-Arg [K14219]
  C380_t23957: tRNA-Asn [K14220]
  C380_t23959: tRNA-Asn [K14220]
  C380_t23971: tRNA-Asp [K14221]
  C380_t23993: tRNA-Cys [K14222]
  C380_t23935: tRNA-Gln [K14223]
  C380_t23973: tRNA-Glu [K14224]
  C380_t23921: tRNA-Gly [K14225]
  C380_t23991: tRNA-Gly [K14225]
  C380_t23995: tRNA-Gly [K14225]
  C380_t23963: tRNA-Gly [K14225]
  C380_t23985: tRNA-His [K14226]
  C380_t23949: tRNA-Ile [K14227]
  C380_t24015: tRNA-Ile [K14227]
  C380_t24009: tRNA-Ile [K14227]
  C380_t24001: tRNA-Leu [K14228]
  C380_t23997: tRNA-Leu [K14228]
  C380_t23953: tRNA-Leu [K14228]
  C380_t23955: tRNA-Leu [K14228]
  C380_t23947: tRNA-Leu [K14228]
  C380_t23961: tRNA-Lys [K14229]
  C380_t23945: tRNA-Lys [K14229]
  C380_t24005: tRNA-Met [K14230]
  C380_t23937: tRNA-Met [K14230]
  C380_t24011: tRNA-Met [K14230]
  C380_t23927: tRNA-Phe [K14231]
  C380_t23933: tRNA-Pro [K14232]
  C380_t23969: tRNA-Pro [K14232]
  C380_t23979: tRNA-Pro [K14232]
  C380_t23941: tRNA-Ser [K14233]
  C380_t23943: tRNA-Ser [K14233]
  C380_t23999: tRNA-Ser [K14233]
  C380_t23981: tRNA-Ser [K14233]
  C380_t23923: tRNA-Thr [K14234]
  C380_t23931: tRNA-Thr [K14234]
  C380_t23977: tRNA-Thr [K14234]
  C380_t23925: tRNA-Trp [K14235]
  C380_t23919: tRNA-Tyr [K14236]
  C380_t23989: tRNA-Val [K14237]
  C380_t23965: tRNA-Val [K14237]
  C380_t23967: tRNA-Val [K14237]
  C380_t23987: tRNA-Val [K14237]
